One subsystem of ModelinRefCondition_sqdg183_9_12_15_c (bgoli/cbmpy-dev), a genome-scale metabolic model of an organism or community that the file does not name: 12 reactions.
The model file names no subsystems; reactions are grouped by the subsystem or pathway that their identifiers have in BiGG, VMH, KEGG or MetaCyc, so a group may be only a fragment of its pathway.

1. beta-D-Glucose-6-phosphate_NADP+ 1-oxoreductase, EC 1.1.1.363, 1.1.1.49
   D-Glucose 6-phosphate + NADP+ -> H+ + NADPH + 6-phospho-D-glucono-1,5-lactone  (cytosol)

2. 6-phosphogluconolactonase, EC 3.1.1.31
   H2O + 6-phospho-D-glucono-1,5-lactone -> H+ + 6-Phospho-D-gluconate  (cytosol)

3. phosphogluconate dehydrogenase, EC 1.1.1.351, 1.1.1.44
   NADP+ + 6-Phospho-D-gluconate -> CO2 + NADPH + D-Ribulose 5-phosphate  (cytosol)

4. ribose-5-phosphate isomerase, EC 5.3.1.6
   alpha-D-Ribose 5-phosphate <-> D-Ribulose 5-phosphate  (cytosol)

5. ribulose 5-phosphate 3-epimerase, EC 5.1.3.1
   D-Ribulose 5-phosphate <-> D-Xylulose 5-phosphate  (cytosol)

6. transketolase, EC 2.2.1.1
   alpha-D-Ribose 5-phosphate + D-Xylulose 5-phosphate <-> Glyceraldehyde 3-phosphate + Sedoheptulose 7-phosphate  (cytosol)

7. transaldolase, EC 2.2.1.2
   Glyceraldehyde 3-phosphate + Sedoheptulose 7-phosphate <-> D-Erythrose 4-phosphate + D-Fructose 6-phosphate  (cytosol)

8. Sedoheptulose 1,7-bisphosphate D-glyceraldehyde-3-phosphate-lyase, EC 4.1.2, 4.1.2.13
   Sedoheptulose 1,7-bisphosphate <-> D-Erythrose 4-phosphate + Dihydroxyacetone phosphate  (cytosol)

9. transketolase(2), EC 2.2.1.1
   D-Erythrose 4-phosphate + D-Xylulose 5-phosphate <-> Glyceraldehyde 3-phosphate + D-Fructose 6-phosphate  (cytosol)

10. phosphofructokinase (s7p), EC 2.7.1, 2.7.1.11
   ATP + Sedoheptulose 7-phosphate -> ADP + H+ + Sedoheptulose 1,7-bisphosphate  (cytosol)

11. sedoheptulose-bisphosphatase, EC 3.1.3.11, 3.1.3.37
   H2O + Sedoheptulose 1,7-bisphosphate -> Phosphate + Sedoheptulose 7-phosphate  (cytosol)

12. glucose 6-phosphate dehydrogenase
   D-Glucose 6-phosphate + NADP+ -> H+ + NADPH + 6-phospho-D-glucono-1,5-lactone  (cytosol)

Subsystem: Pentose phosphate pathway